Sulfur cycle - Flavobacterium soyae
KEGG pathway fsf01320
Organism: Flavobacterium soyae (Prokaryotes > Bacteria > Bacteroidota > Flavobacterium)
Genes are placed on KEGG's reference pathway by orthology. The organism may not use every step.
Only part of this genome's gene assignments is listed here.
Class: Pathway map

Reactions
  Sulfate => Adenylyl sulfate. ATP + Sulfate <=> Diphosphate + Adenylyl sulfate (R00529, EC 2.7.7.4). Catalysed by sulfate adenylyltransferase subunit 2: cysD (AABD74_07300).
  Adenylyl sulfate => 3'-Phosphoadenylyl sulfate. ATP + Adenylyl sulfate <=> ADP + 3'-Phosphoadenylyl sulfate (R00509, EC 2.7.1.25). Catalysed by adenylylsulfate kinase: cysC (AABD74_21945).
